Lactobacillus helveticus strain KLDS1.8701 (Tjmoutinho/Lactobacillus): Peptidoglycan biosynthesis
Organism: Lactobacillus helveticus
7 reactions and 4 genes.
The model file names no subsystems; reactions are grouped by the subsystem or pathway that their identifiers have in BiGG, VMH, KEGG or MetaCyc, so a group may be only a fragment of its pathway.

- ATP + L-Lysine + UDP-N-acetylmuramoyl-L-alanyl-D-glutamate <=> ADP + Phosphate + H+ + UDP-N-acetylmuramoyl-L-alanyl-D-glutamyl-L-lysine in the cytosol. UDP-N-acetylmuramoyl-L-alanyl-D-glutamate:L-lysine gamma-ligase (ADP-forming) (EC 6.3.2.7), encoded by 1587_._22_._peg_._892.
- H2O + Bactoprenyl diphosphate => Phosphate + 2 H+ + Undecaprenylphosphate in the cytosol. Undecaprenyl-diphosphate phosphohydrolase (EC 3.6.1.27), no gene assigned.
- Undecaprenylphosphate + UDPMurAc(oyl-L-Ala-D-gamma-Glu-L-Lys-D-Ala-D-Ala) <=> UMP + MurAc(oyl-L-Ala-D-gamma-Glu-L-Lys-D-Ala-D-Ala)-diphospho- undecaprenol in the cytosol. UDPMurAc(oyl-L-Ala-D-gamma-Glu-L-Lys-D-Ala-D-Ala):undecaprenyl-phosphate phospho-N-acetylmuramoyl-pentapeptide-transferase (EC 2.7.8.13), encoded by 1587_._22_._peg_._1685.
- Undecaprenylphosphate + UDP-N-acetylmuramoyl-L-alanyl-D-glutamyl-6-carboxy-L-lysyl-D-alanyl- D-alanine <=> UMP + Undecaprenyl-diphospho-N-acetylmuramoyl-L-alanyl-D-glutamyl-meso-2-6-diaminopimeloyl-D-alanyl-D-alanine in the cytosol. UDP-N-acetylmuramoyl-L-alanyl-gamma-D-glutamyl-meso-2,6-diaminopimeloyl-D-alanyl-D-alanine:undecaprenyl-phosphate phospho-N-acetylmuramoyl-pentapeptide-transferase (EC 2.7.8.13), encoded by 1587_._22_._peg_._1685.
- UDP-N-acetylglucosamine + Undecaprenyl-diphospho-N-acetylmuramoyl-L-alanyl-D-glutamyl-meso-2-6-diaminopimeloyl-D-alanyl-D-alanine <=> UDP + Undecaprenyl-diphospho-N-acetylmuramoyl--N-acetylglucosamine-L-ala-D-glu-meso-2-6-diaminopimeloyl-D-ala-D-ala in the cytosol. UDP-N-acetyl-D-glucosamine:undecaprenyl-diphospho-N-acetylmuramoyl-L-alanyl-gamma-D-glutamyl-meso-2,6-diaminopimeloyl-D-alanyl-D-alanine 4-beta-N-acetylglucosaminlytransferase (EC 2.4.1.227), encoded by 1587_._22_._peg_._1683.
- UDP-N-acetylglucosamine + MurAc(oyl-L-Ala-D-gamma-Glu-L-Lys-D-Ala-D-Ala)-diphospho- undecaprenol <=> UDP + Undecaprenyl-diphospho-N-acetylmuramoyl-(N-acetylglucosamine)-L-alanyl-gamma-D-glutamyl-L-lysyl-D-alanyl-D-alanine in the cytosol. UDP-N-acetyl-D-glucosamine:N-acetyl-alpha-D-muramyl(oyl-L-Ala-gamma-D-Glu-L-Lys-D-Ala-D-Ala)-diphosphoundecaprenol 4-beta-N-acetylglucosaminlytransferase (EC 2.4.1.227), encoded by 1587_._22_._peg_._1683.
- ATP + NH3 + Undecaprenyl-diphospho-N-acetylmuramoyl-(N-acetylglucosamine)-L-alanyl-gamma-D-glutamyl-L-lysyl-D-alanyl-D-alanine => ADP + Phosphate + H+ + Undecaprenyl-diphospho-N-acetylmuramoyl-(N-acetylglucosamine)-L-alanyl-D-isoglutaminyl-L-lysyl-D-alanyl-D-alanine in the cytosol. Undecaprenyl-diphospho-N-acetylmuramoyl-(N-acetylglucosamine)-L-alanyl-gamma-D-glutamyl-L-lysyl-D-alanyl-D-alanine:ammonia ligase (ADP-forming) (EC 6.3.5.-), encoded by 1587_._22_._peg_._902.

Genes: 1587_._22_._peg_._1683, 1587_._22_._peg_._1685, 1587_._22_._peg_._892, 1587_._22_._peg_._902